L-ascorbate biosynthesis II (L-gulose pathway) in an organism or community that the file does not name
Subsystem of metacyc_16_0_correct_with_REVERSE (sthiele/pyasp), a genome-scale metabolic model of an organism or community that the file does not name. It holds 3 reactions.
The model file names no subsystems; reactions are grouped by the subsystem or pathway that their identifiers have in BiGG, VMH, KEGG or MetaCyc, so a group may be only a fragment of its pathway.

1. RXN4FS-10
   L-gulose: C6H12O6 => 2 H+: H + L-gulono-1,4-lactone: C6H10O6  (CCO-CYTOSOL)

2. RXN4FS-8
   GDP-L-gulose: C16H23N5O16P2 + phosphate: HO4P => H+: H + L-gulose-1-P: C6H11O9P + GDP: C10H12N5O11P2  (CCO-CYTOSOL)

3. RXN4FS-9
   L-gulose-1-P: C6H11O9P + H2O: H2O => L-gulose: C6H12O6 + phosphate: HO4P  (CCO-CYTOSOL)